One subsystem of AGORA 1.03 Enterococcus avium ATCC 14025, a genome-scale metabolic model of Enterococcus avium ATCC 14025: 24 reactions and 18 genes.

reaction | equation | compartment | EC | gene rule | PMID
Carbamoyl-Phosphate Synthase (Glutamine-Hydrolysing) | 2 ATP + L-glutamine + H2O + Bicarbonate => 2 ADP + Carbamoyl phosphate + L-glutamate(1-) + 2 H+ + phosphate | cytosol | 6.3.5.5 | 1140002.3.peg.2332 or 1140002.3.peg.2333 | -
aspartate carbamoyltransferase | L-aspartate(1-) + Carbamoyl phosphate => N-Carbamoyl-L-aspartate + H+ + phosphate | cytosol | 2.1.3.2 | 1140002.3.peg.2330 | -
Dihydroorotase | (S)-dihydroorotate + H2O <=> N-Carbamoyl-L-aspartate + H+ | cytosol | 3.5.2.3 | 1140002.3.peg.2331 | -
CTP Synthase (Glutamine) | ATP + L-glutamine + H2O + UTP => ADP + CTP + L-glutamate(1-) + 2 H+ + phosphate | cytosol | 6.3.4.2 | 1140002.3.peg.1951 | -
dihydoorotic acid dehydrogenase (quinone8) | (S)-dihydroorotate + Ubiquinone-8 => Orotate + Ubiquinol-8 | cytosol | - | 1140002.3.peg.2334 or 1140002.3.peg.2335 or 1140002.3.peg.2417 | -
Orotidine-5-phosphate pyrophosphate phosphoribosyltransferase | Orotate + 5-Phospho-alpha-D-ribose 1-diphosphate => Orotidine 5-phosphate + Diphosphate | cytosol | - | 1140002.3.peg.2337 | -
Orotidine-5-Phosphate Decarboxylase | H+ + Orotidine 5-phosphate => CO2 + UMP | cytosol | 4.1.1.23 | 1140002.3.peg.2336 | -
dihydroorotic acid (menaquinone-8) | (S)-dihydroorotate + Menaquinone 8 => Menaquinol 8 + Orotate | cytosol | - | 1140002.3.peg.2334 or 1140002.3.peg.2335 or 1140002.3.peg.2417 | -
thymidine kinase GTPThymidine | GTP + Thymidine => dTMP + GDP + H+ | cytosol | - | - | -
Uridine Kinase (ATP:Uridine) | ATP + Uridine => ADP + H+ + UMP | cytosol | 2.7.1.213, 2.7.1.48 | g.29873.CDS.754 | -
cytidine kinase (dCTP:Cytidine) | Cytidine + dCTP => CMP + dCDP + H+ | cytosol | - | g.29873.CDS.754 | -
cytidine kinase (dUTP:Cytidine) | Cytidine + dUTP => CMP + dUDP + H+ | cytosol | - | g.29873.CDS.754 | -
cytidine kinase (dATP:Cytidine) | Cytidine + dATP => CMP + dADP + H+ | cytosol | - | g.29873.CDS.754 | -
cytidine kinase (dGTP:Cytidine) | Cytidine + dGTP => CMP + dGDP + H+ | cytosol | - | g.29873.CDS.754 | -
cytidine kinase (dTTP:Cytidine) | Cytidine + dTTP => CMP + dTDP + H+ | cytosol | - | g.29873.CDS.754 | -
uridine kinase (GTP:Uridine) | GTP + Uridine => GDP + H+ + UMP | cytosol | 2.7.1.48 | g.29873.CDS.754 | -
Urik3 | ITP(3-) + Uridine => H+ + IDP(3-) + UMP | cytosol | 2.7.1.48 | g.29873.CDS.754 | -
uridine kinase (UTP:Uridine) | Uridine + UTP => H+ + UDP + UMP | cytosol | - | g.29873.CDS.754 | -
uridine kinase (dCTP:Uridine) | dCTP + Uridine => dCDP + H+ + UMP | cytosol | - | g.29873.CDS.754 | -
uridine kinase (dUTP:Uridine) | dUTP + Uridine => dUDP + H+ + UMP | cytosol | - | g.29873.CDS.754 | -
uridine kinase (dATP:Uridine) | dATP + Uridine => dADP + H+ + UMP | cytosol | - | g.29873.CDS.754 | -
uridine kinase (dGTP:Uridine) | dGTP + Uridine => dGDP + H+ + UMP | cytosol | - | g.29873.CDS.754 | -
uridine kinase (dTTP:Uridine) | dTTP + Uridine => dTDP + H+ + UMP | cytosol | - | g.29873.CDS.754 | -
yUMP synthetase | alpha-D-Ribose 5-phosphate + uracil <=> H2O + Pseudouridine 5-phosphate | cytosol | - | ((g.29873.CDS.265 or g.29873.CDS.739) and g.29873.CDS.2271) or (unknown gene and g.29873.CDS.4380 and g.29873.CDS.3412 and unknown genes and (g.29873.CDS.264 or g.29873.CDS.2506)) | -

Subsystem: Pyrimidine synthesis